# Cardiolipin Biosynthesis CL(14:0/14:1(11Z)/18:1(9Z)/26:1(9Z)) (SMP0007580, PW008438)

Organism: Saccharomyces cerevisiae
Category: Metabolite Pathway / Metabolic

## Summary
The biosynthesis of cardiolipin (CL) begins in the endoplasmic reticulum. Glycerone phosphate interacts with an NADPH resulting in the release of NADP and glycerol 3-phosphate. Glycerol 3-phosphate reacts with glycerol-3-phosphate O-acyltransferase resulting in the release of 1-acyl-sn-glycerol 3-phosphate (lysophosphatidic acid or LysoPA). The resulting compound reacts with an acyl-CoA via lysophosphatidate acyltransferase, resulting in the release of a phosphatidic acid (PA or 1,2-diacyl-sn-glycerol 3-phosphate). Phosphatidic acid is transported to the mitochondrial outer membrane. Once in, it gets transported into the mitochondrial inner membrane. The phosphatidic acid reacts with cytidine triphosphate through a phosphatidate cytidyltransferase resulting in the release of a CDP-diacylglycerol (CDP-DG). The resulting compound reacts with a glycerol 3-phosphate through a CDP-diacylglycerol-glycerol-3-phosphate 3-phosphatidyltransferase resulting in the release of cytidine monophosphate and phosphatidylglycerophosphate (PGP). PGP reacts with phosphatidylglycerophosphatase GEP4 resulting in the release of phosphatidylglycerol (PG). PG reacts with a CDP-DG through a cardiolipin synthase resulting in the release of CL and cytidine monophosphate. Cardiolipin remodelling begins with the removal of an acyl chain to form 1-monolysocardiolipin (1-MLCL) via the lipase Cld1p. This is followed by the enzyme Taz1p transferring an acyl chain from a phospholipid (e.g. phosphatidylcholine) to reform cardiolipin.

## Proteins
Glycerol-3-phosphate O-acyltransferase 2 (GPT2, P36148); Glycerol-3-phosphate O-acyltransferase 1 (SCT1, P32784); acyl-CoA:lyso-phospholipid acyltransferase (ALE1, Q08548); Probable 1-acyl-sn-glycerol-3-phosphate acyltransferase (SLC1, P33333); Lipase 4 (TGL4, P36165); Lysophosphatidic acid:oleoyl-CoA acyltransferase 1 (LOA1, Q06508); Lipase 5 (TGL5, Q12043); CDP-diacylglycerol--glycerol-3-phosphate 3-phosphatidyltransferase (PGS1, P25578); Phosphatidate cytidylyltransferase, mitochondrial (TAM41, P53230); Phosphatidylglycerophosphatase GEP4, mitochondrial (GEP4, P38812); Protein UPS1, mitochondrial (UPS1, Q05776); Mitochondrial distribution and morphology protein 34 (MDM34, P53083); Phosphatidate cytidylyltransferase (CDS1, P38221); Mitochondrial distribution and morphology protein 35 (MDM35, O60200); Maintenance of mitochondrial morphology protein 1 (MMM1, P41800); Mitochondrial distribution and morphology protein 10 (MDM10, P18409); Mitochondrial distribution and morphology protein 12 (MDM12, Q92328); Cardiolipin synthase (CMP-forming) (CRD1, Q07560); lipase Cldp1 (CENPK1137D_3078, N1P9W4); transacylase Taz1p (CENPK1137D_1833, N1NWI7)

## Metabolites
(2E)-Hexadecenoyl-CoA; 1-MLCL(0:0/16:0/16:0/16:0); 1-palmitoylglycerol 3-phosphate; 2-MLCL(16:0/16:0/16:0/0:0); CDP-DG(14:0/14:1(11Z)); CDP-DG(18:1(9Z)/26:1(9Z)); CL(14:0/14:1(11Z)/18:1(9Z)/26:1(9Z)); Coenzyme A; Cytidine monophosphate; Cytidine triphosphate; Glycerol 3-phosphate; Glycerone phosphate; Hydrogen Ion; NADP; NADPH; PA(14:0/14:1(11Z)); PG(16:0/16:0); PGP(16:0/16:0); Palmityl-CoA; Phosphate; Pyrophosphate; Water

## Reactions
1. Hydrogen Ion + Glycerone phosphate + NADPH => NADP + Glycerol 3-phosphate
2. (2E)-Hexadecenoyl-CoA + Glycerol 3-phosphate => Coenzyme A + 1-palmitoylglycerol 3-phosphate; catalysed by Glycerol-3-phosphate O-acyltransferase (GPT2, SCT1)
3. Palmityl-CoA + 1-palmitoylglycerol 3-phosphate => Coenzyme A + PA(14:0/14:1(11Z)); catalysed by oleoyl-CoA: lysophosphatidate acyltransferase (LOA1, ALE1, TGL4, SLC1, TGL5)
4. Transport: PA(14:0/14:1(11Z)) [Mitochondrial Outer Membrane] => PA(14:0/14:1(11Z)) [Inner Membrane]; transporter: Ups1/Mdm35p heterodimer (UPS1, MDM35)
5. Transport: PA(14:0/14:1(11Z)) [Endoplasmic Reticulum] => PA(14:0/14:1(11Z)) [Mitochondrial Outer Membrane]; transporter: ERMES COMPLEX (MMM1, MDM12, MDM10, MDM34)
6. PA(14:0/14:1(11Z)) + Cytidine triphosphate + Hydrogen Ion => CDP-DG(14:0/14:1(11Z)) + Pyrophosphate; catalysed by Phosphatidate cytidylyltransferase (CDS1, TAM41); EC 2.7.7.41
7. CDP-DG(14:0/14:1(11Z)) + Glycerol 3-phosphate => Cytidine monophosphate + PGP(16:0/16:0) + Hydrogen Ion; catalysed by CDP-diacylglycerol--glycerol-3-phosphate 3-phosphatidyltransferase (PGS1); EC 2.7.8.5
8. Water + PGP(16:0/16:0) => PG(16:0/16:0) + Phosphate; catalysed by Phosphatidylglycerophosphatase GEP4, mitochondrial (GEP4); EC 3.1.3.27
9. CDP-DG(18:1(9Z)/26:1(9Z)) + PG(16:0/16:0) => Cytidine monophosphate + Hydrogen Ion + CL(14:0/14:1(11Z)/18:1(9Z)/26:1(9Z)); catalysed by Cardiolipin synthase (CMP-forming) (CRD1); EC 2.7.8.41
10. CL(14:0/14:1(11Z)/18:1(9Z)/26:1(9Z)) => CL(14:0/14:1(11Z)/18:1(9Z)/26:1(9Z)) (the change is not specified)
11. CL(14:0/14:1(11Z)/18:1(9Z)/26:1(9Z)) => 1-MLCL(0:0/16:0/16:0/16:0); catalysed by lipase Cldp1 (CENPK1137D_3078)
12. 1-MLCL(0:0/16:0/16:0/16:0) => 2-MLCL(16:0/16:0/16:0/0:0)
13. 2-MLCL(16:0/16:0/16:0/0:0) => 2-MLCL(16:0/16:0/16:0/0:0) (the change is not specified)
14. 2-MLCL(16:0/16:0/16:0/0:0) => CL(14:0/14:1(11Z)/18:1(9Z)/26:1(9Z)); catalysed by transacylase Taz1p (CENPK1137D_1833)

## References
PMID 8196651, PMID 7961476, PMID 15210723, PMID 7476212, PMID 8789261, PMID 9169874, PMID 11544256, PMID 8196765, PMID 24374639, PMID 7608137, PMID 1332308, PMID 8972579, PMID 8203164